# Cardiolipin Biosynthesis CL(i-13:0/a-17:0/i-15:0/a-17:0)[rac] (PW374187)

Organism: Homo sapiens
Category: Metabolic

## Summary
Cardiolipin (CL) is an important component of the inner mitochondrial membrane where it constitutes about 20% of the total lipid composition. It is essential for the optimal function of numerous enzymes that are involved in mitochondrial energy metabolism (Wikipedia). Cardiolipin biosynthesis occurs mainly in the mitochondria, but there also exists an alternative synthesis route for CDP-diacylglycerol that takes place in the endoplasmic reticulum. This second route may supplement this pathway. All membrane-localized enzymes are coloured dark green in the image. First, dihydroxyacetone phosphate (or glycerone phosphate) from glycolysis is used by the cytosolic enzyme glycerol-3-phosphate dehydrogenase [NAD(+)] to synthesize sn-glycerol 3-phosphate. Second, the mitochondrial outer membrane enzyme glycerol-3-phosphate acyltransferase esterifies an acyl-group to the sn-1 position of sn-glycerol 3-phosphate to form 1-acyl-sn-glycerol 3-phosphate (lysophosphatidic acid or LPA). Third, the enzyme 1-acyl-sn-glycerol-3-phosphate acyltransferase converts LPA into phosphatidic acid (PA or 1,2-diacyl-sn-glycerol 3-phosphate) by esterifying an acyl-group to the sn-2 position of the glycerol backbone. PA is then transferred to the inner mitochondrial membrane to continue cardiolipin synthesis. Fourth, magnesium-dependent phosphatidate cytidylyltransferase catalyzes the conversion of PA into CDP-diacylglycerol. Fifth, CDP-diacylglycerol--glycerol-3-phosphate 3-phosphatidyltransferase synthesizes phosphatidylglycerophosphate (PGP). Sixth, phosphatidylglycerophosphatase and protein-tyrosine phosphatase dephosphorylates PGP to form phosphatidylglycerol (PG). Last, cardiolipin synthase catalyzes the synthesis of cardiolipin by transferring a phosphatidyl group from a second CDP-diacylglycerol to PG. It requires a divalent metal cation cofactor.

## Reactions among these elements
1. Dihydroxyacetone phosphate + NADH => Glycerol 3-phosphate + NAD; catalysed by Glycerol-3-phosphate dehydrogenase [NAD(+)], cytoplasmic (GPD1)
2. Isotridecanoyl-CoA + Glycerol 3-phosphate => Coenzyme A + LysoPA(i-13:0/0:0); catalysed by Glycerol-3-phosphate acyltransferase (GPAM)
3. LysoPA(i-13:0/0:0) + Anteisoheptadecanoyl-CoA => PA(i-13:0/a-17:0) + Coenzyme A; catalysed by 1-Acyl-sn-glycerol-3-phosphate acyltransferase epsilon (AGPAT5)
4. Cytidine triphosphate + PA(i-13:0/a-17:0) => Pyrophosphate + CDP-DG(i-13:0/a-17:0); catalysed by Phosphatidate cytidylyltransferase 2 (CDS2)
5. CDP-DG(i-13:0/a-17:0) + Glycerol 3-phosphate => PGP(i-13:0/a-17:0) + Cytidine monophosphate; catalysed by CDP-diacylglycerol--glycerol-3-phosphate 3-phosphatidyltransferase, mitochondrial (PGS1)

## Proteins
Glycerol-3-phosphate dehydrogenase [NAD(+)], cytoplasmic (GPD1, P21695); 1-Acyl-sn-glycerol-3-phosphate acyltransferase epsilon (AGPAT5, Q9NUQ2); Phosphatidate cytidylyltransferase 2 (CDS2, O95674); CDP-diacylglycerol--glycerol-3-phosphate 3-phosphatidyltransferase, mitochondrial (PGS1, Q32NB8); Phosphatidylglycerophosphatase and protein-tyrosine phosphatase 1 (PTPMT1, Q8WUK0); Cardiolipin synthase (CRLS1, Q9UJA2); Glycerol-3-phosphate acyltransferase

## Genes in the diagram
GPAM

## Metabolites
Anteisoheptadecanoyl-CoA; CDP-DG(i-13:0/a-17:0); CDP-DG(i-15:0/a-17:0); Coenzyme A; Cytidine monophosphate; Cytidine triphosphate; Dihydroxyacetone phosphate; Glycerol 3-phosphate; Hydrogen Ion; Isotridecanoyl-CoA; LysoPA(i-13:0/0:0); NAD; NADH; PA(i-13:0/a-17:0); PG(16:0/16:0); PGP(i-13:0/a-17:0); Phosphate; Pyrophosphate; Water

## References
PMID 16678169, PMID 21173190, PMID 22409430, PMID 16460752